# Cardiolipin Biosynthesis CL(18:1(9Z)/22:6(4Z,7Z,10Z,13Z,16Z,19Z)/22:6(4Z,7Z,10Z,13Z,16Z,19Z)/22:6(4Z,7Z,10Z,13Z,16Z,19Z)) (SMP0079463, PW080479)

Organism: Bos taurus
Category: Metabolite Pathway / Metabolic
Propagated by homology from SMP0029265

## Summary
Cardiolipin (CL) is an important component of the inner mitochondrial membrane where it constitutes about 20% of the total lipid composition. It is essential for the optimal function of numerous enzymes that are involved in mitochondrial energy metabolism. (Wikipedia) Cardiolipin biosynthesis occurs mainly in the mitochondria, but there also exists an alternative synthesis route for CDP-diacylglycerol that takes place in the endoplasmic reticulum. This second route may supplement this pathway. All membrane-localized enzymes are coloured dark green in the image. First, dihydroxyacetone phosphate (or glycerone phosphate) from glycolysis is used by the cytosolic enzyme glycerol-3-phosphate dehydrogenase [NAD(+)] to synthesize sn-glycerol 3-phosphate. Second, the mitochondrial outer membrane enzyme glycerol-3-phosphate acyltransferase esterifies an acyl-group to the sn-1 position of sn-glycerol 3-phosphate to form 1-acyl-sn-glycerol 3-phosphate (lysophosphatidic acid or LPA). Third, the enzyme 1-acyl-sn-glycerol-3-phosphate acyltransferase converts LPA into phosphatidic acid (PA or 1,2-diacyl-sn-glycerol 3-phosphate) by esterifying an acyl-group to the sn-2 position of the glycerol backbone. PA is then transferred to the inner mitochondrial membrane to continue cardiolipin synthesis. Fourth, magnesium-dependent phosphatidate cytidylyltransferase catalyzes the conversion of PA into CDP-diacylglycerol. Fifth, CDP-diacylglycerol--glycerol-3-phosphate 3-phosphatidyltransferase synthesizes phosphatidylglycerophosphate (PGP). Sixth, phosphatidylglycerophosphatase and protein-tyrosine phosphatase dephosphorylates PGP to form phosphatidylglycerol (PG). Last, cardiolipin synthase catalyzes the synthesis of cardiolipin by transferring a phosphatidyl group from a second CDP-diacylglycerol to PG. It requires a divalent metal cation cofactor.

## Proteins
Glycerol-3-phosphate dehydrogenase [NAD(+)], cytoplasmic (GPD1, Q5EA88); Phosphatidate cytidylyltransferase 2 (CDS2, A0JNC1); Dihydroxyacetone phosphate acyltransferase (GNPAT, A4IF87); CDP-diacylglycerol--glycerol-3-phosphate 3-phosphatidyltransferase, mitochondrial (PGS1, Q2KJ28); CRLS1 protein (CRLS1, A5PJS7); Protein tyrosine phosphatase, mitochondrial 1 (PTPMT1, Q2NKZ7); 1-acyl-sn-glycerol-3-phosphate acyltransferase delta (AGPAT4, Q5E9R2)

## Metabolites
CDP-DG(18:1(9Z)/22:6(4Z,7Z,10Z,13Z,16Z,19Z)); CDP-DG(22:6(4Z,7Z,10Z,13Z,16Z,19Z)/22:6(4Z,7Z,10Z,13Z,16Z,19Z)); CL(18:1(9Z)/22:6(4Z,7Z,10Z,13Z,16Z,19Z)/22:6(4Z,7Z,10Z,13Z,16Z,19Z)/22:6(4Z,7Z,10Z,13Z,16Z,19Z)); Coenzyme A; Cytidine monophosphate; Cytidine triphosphate; Dihydroxyacetone phosphate; Docosahexaenoyl-CoA; Glycerol 3-phosphate; Hydrogen Ion; LPA(18:1(9Z)/0:0); NAD; NADH; Oleoyl-CoA; PA(18:1(9Z)/22:6(4Z,7Z,10Z,13Z,16Z,19Z)); PG(18:1(9Z)/22:6(4Z,7Z,10Z,13Z,16Z,19Z)); PGP(18:1(9Z)/22:6(4Z,7Z,10Z,13Z,16Z,19Z)); Phosphate; Pyrophosphate; Water

## Reactions
1. NADH + Dihydroxyacetone phosphate + Hydrogen Ion => NAD + Glycerol 3-phosphate; enzyme: Glycerol-3-phosphate dehydrogenase [NAD(+)], cytoplasmic (GPD1)
2. Oleoyl-CoA + Glycerol 3-phosphate => Coenzyme A + LPA(18:1(9Z)/0:0); enzyme: Dihydroxyacetone phosphate acyltransferase (GNPAT)
3. Docosahexaenoyl-CoA + LPA(18:1(9Z)/0:0) => Coenzyme A + PA(18:1(9Z)/22:6(4Z,7Z,10Z,13Z,16Z,19Z)); enzyme: 1-acyl-sn-glycerol-3-phosphate acyltransferase delta (AGPAT4)
4. Transport: PA(18:1(9Z)/22:6(4Z,7Z,10Z,13Z,16Z,19Z)) [Mitochondrial Outer Membrane] => PA(18:1(9Z)/22:6(4Z,7Z,10Z,13Z,16Z,19Z)) [Mitochondrial Inner Membrane]
5. Cytidine triphosphate + PA(18:1(9Z)/22:6(4Z,7Z,10Z,13Z,16Z,19Z)) => CDP-DG(18:1(9Z)/22:6(4Z,7Z,10Z,13Z,16Z,19Z)) + Pyrophosphate; enzyme: Phosphatidate cytidylyltransferase 2 (CDS2); EC 2.7.7.41
6. CDP-DG(18:1(9Z)/22:6(4Z,7Z,10Z,13Z,16Z,19Z)) + Glycerol 3-phosphate => Cytidine monophosphate + PGP(18:1(9Z)/22:6(4Z,7Z,10Z,13Z,16Z,19Z)); enzyme: CDP-diacylglycerol--glycerol-3-phosphate 3-phosphatidyltransferase, mitochondrial (PGS1); EC 2.7.8.5
7. Water + PGP(18:1(9Z)/22:6(4Z,7Z,10Z,13Z,16Z,19Z)) => PG(18:1(9Z)/22:6(4Z,7Z,10Z,13Z,16Z,19Z)) + Phosphate; enzyme: Protein tyrosine phosphatase, mitochondrial 1 (PTPMT1)
8. PG(18:1(9Z)/22:6(4Z,7Z,10Z,13Z,16Z,19Z)) + CDP-DG(22:6(4Z,7Z,10Z,13Z,16Z,19Z)/22:6(4Z,7Z,10Z,13Z,16Z,19Z)) => Cytidine monophosphate + CL(18:1(9Z)/22:6(4Z,7Z,10Z,13Z,16Z,19Z)/22:6(4Z,7Z,10Z,13Z,16Z,19Z)/22:6(4Z,7Z,10Z,13Z,16Z,19Z)); enzyme: CRLS1 protein (CRLS1)

## Linked pathways
Glycolysis via Dihydroxyacetone phosphate

## References
PMID 22409430, PMID 16305752, PMID 19393038